Clostridium_sp_M62 (aitorres2/Analysis-of-Metabolic-Interactions-in-a-Synthetic-Consortium-Including-Butyrogenic-Gut-Microbes): trehalose degradation IV
Organism: an organism or community that the file does not name
3 reactions and 1 gene.

- D-Glucose + ATP → H+ + ADP + D-glucose-6-phosphate in the cytosol. ATP:D-glucose 6-phosphotransferase (EC 2.7.1.1, 2.7.1.2), encoded by contig_16_198490_197558.
- beta-D-Glucose + ATP → H+ + ADP + beta-D-Glucose 6-phosphate in the cytosol. ATP:beta-D-glucose 6-phosphotransferase (EC 2.7.1.1, 2.7.1.2), encoded by contig_16_198490_197558.
- ATP + ALPHA-D-GLUCOSE → H+ + ADP + 6-O-phosphonato-alpha-D-glucopyranose in the cytosol. ATP:alpha-D-glucose 6-phosphotransferase (EC 2.7.1.1, 2.7.1.2), encoded by contig_16_198490_197558.